Pathway: DNA replication - Bacillus thuringiensis YWC2-8
KEGG pathway bthy03030
Organism: Bacillus thuringiensis YWC2-8 (Prokaryotes > Bacteria > Bacilli > Bacillus)
Projected from a reference pathway through KEGG orthologs, so not all of it need apply to this organism.
Only part of this genome's gene assignments is listed here.
Class: Genetic Information Processing > Replication and repair

A complex network of interacting proteins and enzymes is required for DNA replication. Generally, DNA replication follows a multistep enzymatic pathway. At the DNA replication fork, a DNA helicase (DnaB or MCM complex) precedes the DNA synthetic machinery and unwinds the duplex parental DNA in cooperation with the SSB or RPA. On the leading strand, replication occurs continuously in a 5 to 3 direction, whereas on the lagging strand, DNA replication occurs discontinuously by synthesis and joining of short Okazaki fragments. In prokaryotes, the leading strand replication apparatus consists of a DNA polymerase (pol III core), a sliding clamp (beta), and a clamp loader (gamma delta complex). The DNA primase (DnaG) is needed to form RNA primers. Normally, during replication of the lagging-strand DNA template, an RNA primer is removed either by an RNase H or by the 5 to 3 exonuclease activity of DNA pol I, and the DNA ligase joins the Okazaki fragments. In eukaryotes, three DNA polymerases (alpha, delta, and epsilon) have been identified. DNA primase forms a permanent complex with DNA polymerase alpha. PCNA and RFC function as a clamp and a clamp loader. FEN 1 and RNase H1 remove the RNA from the Okazaki fragments and DNA ligase I joins the DNA.

Genes:
* ligA (AQ980_29260): DNA ligase (NAD+) [K01972; EC 6.5.1.2]
* dnaE (AQ980_06855): DNA polymerase III subunit alpha [K02337; EC 2.7.7.7]
* AQ980_01690: DNA polymerase III subunit gamma/tau [K02343; EC 2.7.7.7]
* polC (AQ980_10840): DNA polymerase III subunit alpha, Gram-positive type [K03763; EC 2.7.7.7]
